blankName (JBiaggi/GECKO): Purine metabolism
Organism: Yarrowia lipolytica CLIB122
86 reactions and 56 genes.

1. 3',5'-cyclic-nucleotide phosphodiesterase (34)
   H2O + 3',5'-cyclic dAMP → H+_p+1 + dAMP  (cytoplasm)
   Genes: YALI0A08041g

2. adenosine monophosphate deaminase (143)
   H+_p+1 + H2O + AMP → ammonium + IMP  (cytoplasm)
   Genes: YALI0E11495g

3. 5'-nucleotidase (IMP) (77)
   H2O + IMP → phosphate + inosine  (cytoplasm)
   Genes: YALI0E11913g

4. inosine phosphorylase (951)
   phosphate + inosine ⇌ hypoxanthine + alpha-D-ribose 1-phosphate  (cytoplasm)
   Genes: YALI0F30129g

5. hypoxanthine phosphoribosyltransferase (Hypoxanthine) (562)
   PRPP + hypoxanthine → IMP + diphosphate  (cytoplasm)
   Genes: YALI0E16753g

6. adenylosuccinate synthase (153)
   IMP + GTP + L-aspartate → 2 H+_p+1 + phosphate + adenylo-succinate + GDP  (cytoplasm)
   Genes: YALI0E28963g

7. allantoinase (190)
   H2O + allantoin ⇌ H+_p+1 + allantoate  (cytoplasm)
   Genes: YALI0F23243g

8. Ap4A hydrolase (204)
   H2O + P(1),P(4)-bis(5'-adenosyl) tetraphosphate ⇌ 2 H+_p+1 + 2 ADP  (cytoplasm)
   Genes: YALI0E32736g

9. ATP adenylyltransferase (222)
   H+_p+1 + ATP + ADP → phosphate + P(1),P(4)-bis(5'-adenosyl) tetraphosphate  (cytoplasm)
   Genes: YALI0F30349g

10. ATP adenylyltransferase (223)
   H+_p+1 + ADP + GTP → phosphate + P1-(5'-adenosyl),P4-(5'-guanosyl) tetraphosphate  (cytoplasm)
   Genes: YALI0F30349g

11. ATP adenylyltransferase (224)
   H+_p+1 + GTP + GDP → phosphate + P(1),P(4)-bis(5'-guanosyl) tetraphosphate  (cytoplasm)
   Genes: YALI0F30349g

12. guanine deaminase (526)
   H+_p+1 + H2O + guanine → ammonium + 9H-xanthine  (cytoplasm)
   Genes: YALI0E25740g

13. purine-nucleoside phosphorylase (xanthosine) (952)
   phosphate + xanthosine ⇌ 9H-xanthine + alpha-D-ribose 1-phosphate  (cytoplasm)
   Genes: YALI0F30129g

14. xanthine phosphoribosyltransferase (1091)
   PRPP + 9H-xanthine → diphosphate + xanthosine-5-phosphate  (cytoplasm)
   Genes: YALI0E16753g

15. GMP synthase (514)
   H2O + L-glutamine + ATP + xanthosine-5-phosphate → 2 H+_p+1 + L-glutamate + AMP + GMP + diphosphate  (cytoplasm)
   Genes: YALI0B16104g

16. phosphoribosyl amino imidazolesuccinocarbozamide synthetase (908)
   ATP + L-aspartate + phosphoribosyl-carboxy-aminoimidazole ⇌ H+_p+1 + phosphate + ADP + 5'-phosphoribosyl-4-(N-succinocarboxamide)-5-aminoimidazole  (cytoplasm)
   Genes: YALI0E33033g

17. adenylosuccinate lyase (AICAR) (151)
   5'-phosphoribosyl-4-(N-succinocarboxamide)-5-aminoimidazole → AICAR + fumarate  (cytoplasm)
   Genes: YALI0B17402g

18. phosphoribosylaminoimidazolecarboxamide formyltransferase (912)
   AICAR + 10-formyl-THF ⇌ THF + phosphoribosyl-formamido-carboxamide  (cytoplasm)
   Genes: YALI0D24409g

19. inosine monophosphate cyclohydrolase (570)
   phosphoribosyl-formamido-carboxamide ⇌ H2O + IMP  (cytoplasm)
   Genes: YALI0D24409g

20. IMP dehydrogenase (565)
   H2O + IMP + NAD → H+_p+1 + NADH + xanthosine-5-phosphate  (cytoplasm)
   Genes: YALI0D21530g

21. 5'-nucleotidase (XMP) (1620)
   H2O + xanthosine-5-phosphate → phosphate + xanthosine  (cytoplasm)
   Genes: YALI0A08217g or YALI0C19866g

22. adenylosuccinate lyase (152)
   adenylo-succinate ⇌ AMP + fumarate  (cytoplasm)
   Genes: YALI0B17402g

23. guanylate kinase (528)
   GMP + ATP ⇌ ADP + GDP  (cytoplasm)
   Genes: YALI0C16434g

24. guanylate kinase (GMP:dATP) (529)
   GMP + dATP ⇌ GDP + dADP  (cytoplasm)
   Genes: YALI0C16434g

25. nucleoside diphosphate kinase (796)
   ATP + dADP ⇌ ADP + dATP  (cytoplasm)
   Genes: YALI0F09229g

26. deoxyadenylate kinase (1729)
   dAMP + ATP ⇌ ADP + dADP  (cytoplasm)
   Genes: YALI0F09339g

27. 5'-nucleotidase (GMP) (1619)
   H2O + GMP → phosphate + guanosine  (cytoplasm)
   Genes: YALI0A08217g or YALI0C19866g

28. gnnuc (515)
   guanosine → D-ribose + guanine  (cytoplasm)
   Genes: YALI0F03597g

29. guanine phosphoribosyltransferase (527)
   PRPP + guanine → GMP + diphosphate  (cytoplasm)
   Genes: YALI0E16753g

30. purine-nucleoside phosphorylase (deoxyguanosine) (947)
   phosphate + 2'-deoxyguanosine ⇌ 2-deoxy-D-ribofuranose 1-phosphate + guanine  (cytoplasm)
   Genes: YALI0F30129g

31. purine-nucleoside phosphorylase (deoxyadenosine) (946)
   phosphate + 2'-deoxyadenosine ⇌ adenine + 2-deoxy-D-ribofuranose 1-phosphate  (cytoplasm)
   Genes: YALI0F30129g

32. adenine phosphoribosyltransferase (139)
   adenine + PRPP → AMP + diphosphate  (cytoplasm)
   Genes: YALI0D05797g

33. purine-nucleoside phosphorylase (adenosine) (944)
   phosphate + adenosine ⇌ adenine + alpha-D-ribose 1-phosphate  (cytoplasm)
   Genes: YALI0F30129g

34. phosphopentomutase (907)
   alpha-D-ribose 1-phosphate ⇌ ribose-5-phosphate  (cytoplasm)
   Genes: YALI0E02244g or YALI0E02090g

35. phosphoribosylpyrophosphate synthetase (916)
   ATP + ribose-5-phosphate → H+_p+1 + AMP + PRPP  (cytoplasm)
   Genes: (YALI0B00836g and YALI0E32351g) or (YALI0B00836g and YALI0F25047g)

36. phosphoribosylpyrophosphate amidotransferase (915)
   H2O + L-glutamine + PRPP → L-glutamate + diphosphate + 5-phosphoribosylamine  (cytoplasm)
   Genes: YALI0B15304g

37. phosphoribosylglycinamidine synthetase (914)
   ATP + L-glycine + 5-phosphoribosylamine → H+_p+1 + phosphate + ADP + 5-phospho-ribosyl-glycineamide  (cytoplasm)
   Genes: YALI0F21010g

38. glycinamide ribotide transformylase (499)
   10-formyl-THF + 5-phospho-ribosyl-glycineamide → H+_p+1 + 5'-phosphoribosyl-N-formylglycineamide + THF  (cytoplasm)
   Genes: YALI0D03069g

39. 5'-phosphoribosylformyl glycinamidine synthetase (79)
   H2O + L-glutamine + ATP + 5'-phosphoribosyl-N-formylglycineamide → H+_p+1 + phosphate + L-glutamate + ADP + 5'-phosphoribosyl-N-formylglycineamidine  (cytoplasm)
   Genes: YALI0F30019g

40. phopshoribosylaminoimidazole synthetase (855)
   ATP + 5'-phosphoribosyl-N-formylglycineamidine → 2 H+_p+1 + phosphate + ADP + 5'-phosphoribosyl-5-aminoimidazole  (cytoplasm)
   Genes: YALI0F21010g

41. phosphoribosylaminoimidazole-carboxylase (911)
   H2O + CO2 + ATP + 5'-phosphoribosyl-5-aminoimidazole → H+_p+1 + phosphate + ADP + phosphoribosyl-carboxy-aminoimidazole  (cytoplasm)
   Genes: YALI0B23188g

42. glycinamide ribonucleotide transformylase (iNL010_xxx)
   formate + ATP + 5-phospho-ribosyl-glycineamide → phosphate + ADP + 5'-phosphoribosyl-N-formylglycineamide  (cytoplasm)

43. guanosine phosphorylase (949)
   phosphate + guanosine ⇌ guanine + alpha-D-ribose 1-phosphate  (cytoplasm)
   Genes: YALI0F30129g

44. purine-nucleoside phosphorylase (deoxyinosine) (948)
   phosphate + 2'-deoxyinosine ⇌ 2-deoxy-D-ribofuranose 1-phosphate + hypoxanthine  (cytoplasm)
   Genes: YALI0F30129g

45. xanthine dehydrogenase (yli0031)
   H2O + NAD + 9H-xanthine → H+_p+1 + NADH + urate  (cytoplasm)
   Genes: YALI0B22924g

46. urate oxidase (yli0032)
   H2O + oxygen + urate → hydrogen peroxide + 5-hydroxyisourate  (cytoplasm)
   Genes: YALI0A06974g

47. hydroxyisourate hydrolase (yli0033)
   H2O + 5-hydroxyisourate → OHCU  (cytoplasm)
   Genes: YALI0F09251g

48. OHCU decarboxylase (yli0034)
   OHCU ⇌ CO2 + allantoin  (cytoplasm)
   Genes: YALI0F22605g

49. allantoate amidinohydrolase (189)
   H2O + allantoate ⇌ urea + ureidoglycolic acid  (cytoplasm)
   Genes: YALI0D18337g

50. ureidoglycolate hydrolase (1076)
   ureidoglycolic acid → glyoxylate + urea  (cytoplasm)
   Genes: YALI0F06710g

51. 5'-nucleotidase (dAMP) (1614)
   H2O + dAMP → phosphate + 2'-deoxyadenosine  (cytoplasm)
   Genes: YALI0A08217g or YALI0C19866g

52. 3',5'-cyclic-nucleotide phosphodiesterase (35)
   H2O + 3',5'-cyclic IMP → H+_p+1 + IMP  (cytoplasm)
   Genes: YALI0A08041g

53. 3',5'-cyclic-nucleotide phosphodiesterase (37)
   H2O + 3',5'-cyclic CMP → H+_p+1 + CMP  (cytoplasm)
   Genes: YALI0A08041g

54. adenosylmethionine-8-amino-7-oxononanoate transaminase (146)
   8-amino-7-oxononanoate + S-adenosyl-L-methionine ⇌ 7,8-diaminononanoate + S-adenosyl-4-methylthio-2-oxobutanoate  (cytoplasm)
   Genes: YALI0A08734g or YALI0C05709g

55. adenylate cyclase (147)
   ATP → 3',5'-cyclic AMP + diphosphate  (cytoplasm)
   Genes: YALI0B18759g

56. 3',5'-cyclic-nucleotide phosphodiesterase (33)
   H2O + 3',5'-cyclic AMP → H+_p+1 + AMP  (cytoplasm)
   Genes: YALI0E32527g or YALI0A08041g

57. adenylate kinase (148)
   AMP + ATP ⇌ 2 ADP  (cytoplasm)
   Genes: YALI0B00704g

58. adenylate kinase (149)
   ATP + AMP ⇌ 2 ADP  (mitochondrion)
   Genes: YALI0F26521g

59. adenylate kinase (GTP) (150)
   AMP + GTP ⇌ ADP + GDP  (mitochondrion)
   Genes: YALI0F26521g

60. NAD nucleosidase nuclear (767)
   H2O + NAD → H+_p+1 + ADP-ribose + nicotinamide  (nucleus)
   Genes: YALI0D20724g or YALI0D02145g or YALI0F11583g

61. nucleoside diphosphatase (788)
   H2O + ADP → H+_p+1 + phosphate + AMP  (cytoplasm)
   Genes: YALI0C19712g

62. nucleoside diphosphatase (789)
   H2O + GDP → H+_p+1 + phosphate + GMP  (cytoplasm)
   Genes: YALI0C19712g

63. nucleoside diphosphate kinase (800)
   ATP + GDP ⇌ ADP + GTP  (cytoplasm)
   Genes: YALI0F09229g

64. nucleoside diphosphate kinase (802)
   ATP + dIDP ⇌ ADP + dITP  (cytoplasm)
   Genes: YALI0F09229g

65. 2'-Deoxyinosine-5'-triphosphate pyrophosphohydrolase (R03531)
   H2O + dITP → H+_p+1 + diphosphate + 2'-deoxyinosine-5-phosphate  (cytoplasm)
   Genes: YALI0C12771g

66. nucleoside triphosphatase (804)
   H2O + GTP → H+_p+1 + phosphate + GDP  (cytoplasm)
   Genes: YALI0C19712g

67. purine-nucleoside phosphorylase (adenosine) (945)
   phosphate + adenosine ⇌ adenine + alpha-D-ribose 1-phosphate  (mitochondrion)
   Genes: YALI0F30129g

68. guanosine phosphorylase (950)
   phosphate + guanosine ⇌ alpha-D-ribose 1-phosphate + guanine  (mitochondrion)
   Genes: YALI0F30129g

69. ribonucleoside-triphosphate reductase (ATP) (970)
   ATP + TRX1 → H2O + dATP + TRX1-disulphide  (cytoplasm)
   Genes: YALI0F01496g

70. ribonucleoside-triphosphate reductase (GTP) (972)
   GTP + TRX1 → H2O + TRX1-disulphide + dGTP  (cytoplasm)
   Genes: YALI0F01496g

71. nucleoside diphosphate kinase (798)
   ATP + dGDP ⇌ ADP + dGTP  (cytoplasm)
   Genes: YALI0F09229g

72. 2'-Deoxyguanosine 5'-triphosphate diphosphohydrolase (R01855)
   H2O + dGTP → H+_p+1 + diphosphate + dGMP  (cytoplasm)
   Genes: YALI0B22924g

73. deoxyguanylate kinase (dGMP:ATP) (330)
   ATP + dGMP ⇌ ADP + dGDP  (cytoplasm)
   Genes: YALI0C16434g

74. 5'-nucleotidase (dGMP) (1616)
   H2O + dGMP → phosphate + 2'-deoxyguanosine  (cytoplasm)
   Genes: YALI0A08217g or YALI0C19866g

75. ribonucleotide reductase (974)
   ADP + TRX1 → H2O + dADP + TRX1-disulphide  (cytoplasm)
   Genes: YALI0D03333g or YALI0F31735g or YALI0B03630g

76. ribonucleotide reductase (978)
   GDP + TRX1 → H2O + dGDP + TRX1-disulphide  (cytoplasm)
   Genes: YALI0D03333g or YALI0F31735g or YALI0B03630g

77. 5'-nucleotidase (AMP) (1613)
   H2O + AMP → phosphate + adenosine  (cytoplasm)
   Genes: YALI0A08217g or YALI0C19866g

78. adenosine kinase (142)
   ATP + adenosine → H+_p+1 + AMP + ADP  (cytoplasm)
   Genes: YALI0F23463g

79. ADP-ribose ribophosphohydrolase (iYL0540)
   H2O + ADP-ribose → 2 H+_p+1 + AMP + ribose-5-phosphate  (cytoplasm)
   Genes: YALI0F07821g

80. GTP diphosphohydrolase (diphosphate-forming); (R00426)
   H2O + GTP → H+_p+1 + GMP + diphosphate  (cytoplasm)
   Genes: YALI0F26587g

81. GTP diphosphate-lyase (cyclizing; 3',5'-cyclic-GMP-forming) (R00434)
   H2O + GTP → H+_p+1 + 3',5'-cyclic GMP + diphosphate  (cytoplasm)
   Genes: YALI0B22924g

82. 3',5'-cyclic-nucleotide phosphodiesterase (36)
   H2O + 3',5'-cyclic GMP → H+_p+1 + GMP  (cytoplasm)
   Genes: YALI0A08041g

83. nucleoside diphosphatase (793)
   H2O + IDP → H+_p+1 + phosphate + IMP  (cytoplasm)
   Genes: YALI0C19712g

84. nucleoside diphosphate kinase (801)
   ATP + IDP ⇌ ADP + ITP  (cytoplasm)
   Genes: YALI0F09229g

85. nucleoside triphosphatase (807)
   H2O + ITP → H+_p+1 + phosphate + IDP  (cytoplasm)
   Genes: YALI0C19712g

86. Inosine 5'-triphosphate pyrophosphohydrolase (R00720)
   H2O + ITP → H+_p+1 + IMP + diphosphate  (cytoplasm)
   Genes: YALI0B22924g